Nucleotide salvage pathway in Salmonella enterica subsp enterica serovar Enteritidis str 543463 22 17
Subsystem of AGORA2 Salmonella enterica subsp enterica serovar Enteritidis str 543463 22 17, a genome-scale metabolic model of Salmonella enterica subsp enterica serovar Enteritidis str 543463 22 17, version 2.01. It holds 4 reactions and 4 genes.

- Adenine + 5-Phospho-alpha-D-ribose 1-diphosphate -> AMP + Diphosphate in the cytosol. Adenine Phosphoribosyltransferase (EC 2.4.2.7, 2.4.2.8), encoded by SEEE2217_RS41495.
- Guanine + 5-Phospho-alpha-D-ribose 1-diphosphate -> GMP + Diphosphate in the cytosol. Guanine Phosphoribosyltransferase (EC 2.4.2.22, 2.4.2.7, 2.4.2.8), encoded by SEEE2217_RS39905 or SEEE2217_RS33370.
- Hypoxanthine + 5-Phospho-alpha-D-ribose 1-diphosphate -> IMP + Diphosphate in the cytosol. Hypoxanthine Phosphoribosyltransferase (Hypoxanthine) (EC 2.4.2.8), encoded by SEEE2217_RS39905.
- 5-Phospho-alpha-D-ribose 1-diphosphate + uracil -> Diphosphate + UMP in the cytosol. uracil phosphoribosyltransferase (EC 2.4.2.9), encoded by unknown gene and SEEE2217_RS32830.

Genes: SEEE2217_RS41495, SEEE2217_RS39905, SEEE2217_RS33370, SEEE2217_RS32830